Valine, leucine and isoleucine degradation in Gardnerella vaginalis
Subsystem of 2702.483 (emmamglass/bacterialvaginosis_interactions), a genome-scale metabolic model of Gardnerella vaginalis. It holds 3 reactions and 1 gene.
The model file names no subsystems; reactions are grouped by the subsystem or pathway that their identifiers have in BiGG, VMH, KEGG or MetaCyc, so a group may be only a fragment of its pathway.
The model names genes by KEGG entries, such as gva:HMPREF0424_0858. These are probably homologs, not this organism's own genes.

reaction | equation | compartment | EC | gene rule | PMID
Valine Transaminase | 2-Oxoglutarate + L-Valine <-> L-Glutamate + 3-Methyl-2-oxobutanoate | cytosol | 2.6.1.42, 2.6.1.6 | gva:HMPREF0424_0858 | -
Isoleucine Transaminase | L-Isoleucine + 2-Oxoglutarate <-> 3MOP + L-Glutamate | cytosol | 2.6.1.42 | gva:HMPREF0424_0858 | -
BRANCHED-CHAINAMINOTRANSFERLEU-RXN | L-Leucine + 2-Oxoglutarate <-> 4MOP + L-Glutamate | cytosol | 2.6.1.42, 2.6.1.6, 2.6.1.67 | gva:HMPREF0424_0858 | -